Cardiolipin Biosynthesis CL(22:5(4Z,7Z,10Z,13Z,16Z)/16:1(9Z)/18:2(9Z,12Z)/20:3(11Z,14Z,17Z)) (SMP0316876)

Organism: Mus musculus
Category: Metabolite Pathway / Metabolic

Description:
Cardiolipin (CL) is an important component of the inner mitochondrial membrane where it constitutes about 20% of the total lipid composition. It is essential for the optimal function of numerous enzymes that are involved in mitochondrial energy metabolism (Wikipedia). Cardiolipin biosynthesis occurs mainly in the mitochondria, but there also exists an alternative synthesis route for CDP-diacylglycerol that takes place in the endoplasmic reticulum. This second route may supplement this pathway. All membrane-localized enzymes are coloured dark green in the image. First, dihydroxyacetone phosphate (or glycerone phosphate) from glycolysis is used by the cytosolic enzyme glycerol-3-phosphate dehydrogenase [NAD(+)] to synthesize sn-glycerol 3-phosphate. Second, the mitochondrial outer membrane enzyme glycerol-3-phosphate acyltransferase esterifies an acyl-group to the sn-1 position of sn-glycerol 3-phosphate to form 1-acyl-sn-glycerol 3-phosphate (lysophosphatidic acid or LPA). Third, the enzyme 1-acyl-sn-glycerol-3-phosphate acyltransferase converts LPA into phosphatidic acid (PA or 1,2-diacyl-sn-glycerol 3-phosphate) by esterifying an acyl-group to the sn-2 position of the glycerol backbone. PA is then transferred to the inner mitochondrial membrane to continue cardiolipin synthesis. Fourth, magnesium-dependent phosphatidate cytidylyltransferase catalyzes the conversion of PA into CDP-diacylglycerol. Fifth, CDP-diacylglycerol--glycerol-3-phosphate 3-phosphatidyltransferase synthesizes phosphatidylglycerophosphate (PGP). Sixth, phosphatidylglycerophosphatase and protein-tyrosine phosphatase dephosphorylates PGP to form phosphatidylglycerol (PG). Last, cardiolipin synthase catalyzes the synthesis of cardiolipin by transferring a phosphatidyl group from a second CDP-diacylglycerol to PG. It requires a divalent metal cation cofactor.

Reactions among these elements:
1. Dihydroxyacetone phosphate + NADH => Glycerol 3-phosphate + NAD; catalyst: Glycerol-3-phosphate dehydrogenase [NAD(+)], cytoplasmic (Gpd1)
2. Osbondoyl-CoA + Glycerol 3-phosphate => Coenzyme A + LysoPA(22:5(4Z,7Z,10Z,13Z,16Z)/0:0); catalyst: Glycerol-3-phosphate acyltransferase (Gpam)
3. LysoPA(22:5(4Z,7Z,10Z,13Z,16Z)/0:0) + Palmitoleyl-CoA => PA(22:5(4Z,7Z,10Z,13Z,16Z)/16:1(9Z)) + Coenzyme A; catalyst: 1-Acyl-sn-glycerol-3-phosphate acyltransferase epsilon (Agpat5)
4. Cytidine triphosphate + PA(22:5(4Z,7Z,10Z,13Z,16Z)/16:1(9Z)) => Pyrophosphate + CDP-DG(22:5(4Z,7Z,10Z,13Z,16Z)/16:1(9Z)); catalyst: Phosphatidate cytidylyltransferase 2 (Cds2)
5. CDP-DG(22:5(4Z,7Z,10Z,13Z,16Z)/16:1(9Z)) + Glycerol 3-phosphate => PGP(22:5(4Z,7Z,10Z,13Z,16Z)/16:1(9Z)) + Cytidine monophosphate; catalyst: CDP-diacylglycerol--glycerol-3-phosphate 3-phosphatidyltransferase, mitochondrial (Pgs1)

Proteins:
Glycerol-3-phosphate dehydrogenase [NAD(+)], cytoplasmic (Gpd1, P13707); Glycerol-3-phosphate dehydrogenase [NAD(+)], cytoplasmic (Gpd1, Q5DTS5); 1-Acyl-sn-glycerol-3-phosphate acyltransferase epsilon (Agpat5, Q9D1E8); 1-acyl-sn-glycerol-3-phosphate acyltransferase epsilon (Agpat5, Q8CGN6); Phosphatidate cytidylyltransferase 2 (Cds2, Q99L43); Phosphatidate cytidylyltransferase 2 (Cds2, Q6NSU1); CDP-diacylglycerol--glycerol-3-phosphate 3-phosphatidyltransferase, mitochondrial (Pgs1, Q8BHF7); CDP-diacylglycerol--glycerol-3-phosphate 3-phosphatidyltransferase, mitochondrial (Pgs1, Q8R4R7); Phosphatidylglycerophosphatase and protein-tyrosine phosphatase 1 (Ptpmt1, Q66GT5); Phosphatidylglycerophosphatase and protein-tyrosine phosphatase 1 (Ptpmt1, Q9D622); Glycerol-3-phosphate acyltransferase; Cardiolipin synthase

Genes in the diagram:
Gpam, Crls1

Metabolites:
CDP-DG(22:5(4Z,7Z,10Z,13Z,16Z)/16:1(9Z)); Coenzyme A; Cytidine monophosphate; Cytidine triphosphate; Dihydroxyacetone phosphate; Glycerol 3-phosphate; Hydrogen Ion; LysoPA(22:5(4Z,7Z,10Z,13Z,16Z)/0:0); NAD; NADH; Osbondoyl-CoA; PA(22:5(4Z,7Z,10Z,13Z,16Z)/16:1(9Z)); Palmitoleyl-CoA; PG(16:0/16:0); PGP(22:5(4Z,7Z,10Z,13Z,16Z)/16:1(9Z)); Phosphate; Pyrophosphate; Water

References:
PMID 3027100, PMID 3755721, PMID 3015943, PMID 1721057, PMID 16682971, PMID 16141072